blankName (JBiaggi/GECKO): Tryptophan metabolism
Organism: Yarrowia lipolytica CLIB122
12 reactions and 8 genes.

1. tryptophan transaminase (1056)
   2-oxoglutarate + L-tryptophan + 0.027448 prot_Q6C551 → L-glutamate + indole-3-pyruvate  (cytoplasm)
   Genes: YALI0E20977g

2. tryptophanyl-tRNA synthetase (1057)
   ATP + L-tryptophan + tRNA(Trp) + 0.561709 prot_Q6CFA0 → diphosphate + AMP + Trp-tRNA(Trp)_C26H31N7O11PR(C5H8O6PR)n  (cytoplasm)
   Genes: YALI0B08943g

3. tryptophanyl-tRNA synthetase (1058)
   ATP [mitochondrion] + L-tryptophan [mitochondrion] + tRNA(Trp), mitchondrial [mitochondrion] + 0.462721 prot_Q6CBI6 [cytoplasm] → diphosphate [mitochondrion] + AMP [mitochondrion] + Trp-tRNA(Trp)_C26H31N7O11PR(C5H8O6PR)n [mitochondrion]
   Genes: YALI0C18425g

4. L-tryptophan:oxygen 2,3-oxidoreductase (decyclizing) (694)
   oxygen + L-tryptophan + 1.35766 prot_Q6C0A4 → N-formyl-L-kynurenine  (cytoplasm)
   Genes: YALI0F26455g

5. N-formyl-L-kynurenine amidohydrolase (762)
   H2O + N-formyl-L-kynurenine + 7.3349 prot_Q6C490 → H+_p+1 + formate + L-kynurenine  (cytoplasm)
   Genes: YALI0E28787g

6. kynurenine 3-monooxygenase (671)
   H+_p+1 + oxygen + NADPH + L-kynurenine + 1.34695 prot_Q6C9M8 → 3-hydroxy-L-kynurenine + H2O + NADP(+)  (cytoplasm)
   Genes: YALI0D09867g

7. 3-hydroxy-L-kynurenine hydrolase (45)
   3-hydroxy-L-kynurenine + H2O + 3.84214 prot_Q6CDM0 → 3-hydroxyanthranilate + L-alanine  (cytoplasm)
   Genes: YALI0B22902g

8. 3-hydroxyanthranilate 3,4-dioxygenase (58)
   oxygen + 3-hydroxyanthranilate + 0.217222 prot_Q6CFX1 → H+_p+1 + 2-amino-3-carboxymuconate-6-semialdehyde  (cytoplasm)
   Genes: YALI0B02852g

9. kynurenine aminotransferase (reversible) (2112_REV)
   L-alanine + kynurenic acid + 0.00883712 prot_Q6C490 → pyruvate + L-kynurenine  (cytoplasm)
   Genes: YALI0E28787g

10. kynurenine aminotransferase (2112)
   pyruvate + L-kynurenine + 0.0677073 prot_Q6C490 → L-alanine + kynurenic acid  (cytoplasm)
   Genes: YALI0E28787g

11. spontaneous kynurenic acid to quinaldic acid (2113)
   kynurenic acid → quinaldic acid  (cytoplasm)

12. kynureninase (670)
   H2O + L-kynurenine + 0.840469 prot_Q6CDM0 → H+_p+1 + L-alanine + anthranilate  (cytoplasm)
   Genes: YALI0B22902g

Genes: YALI0E20977g, YALI0B08943g, YALI0C18425g, YALI0E28787g, YALI0B22902g, YALI0B02852g, YALI0D09867g, YALI0F26455g